Sulfur relay system - Bradyrhizobium sp. ORS 285
KEGG pathway bro04122
Organism: Bradyrhizobium sp. ORS 285 (Prokaryotes > Bacteria > Alphaproteobacteria > Bradyrhizobium)
The steps and any description are KEGG's general ones. This genome's genes are matched to them by orthology.
Class: Genetic Information Processing > Folding, sorting and degradation

Interactions and regulation (reference wiring, genes placed by orthology):
  Key: -> activation, -| inhibition, => induced expression, =| repressed expression, --- binding, -+- dissociation, ..> indirect effect, -/- lost interaction, ... state change.
  nifS -> sseA/BRAD285_4560 [TST]/BRAD285_1806 [TST]
  nifS -> BRAD285_1467 [tusA]
  moaD --- BRAD285_7602 [moeB]
  moaD -> moaE
  nifS -> BRAD285_7602 [moeB]

Genes:
  nifS (BRAD285_3783): Cysteine desulfurase (Nitrogenase metalloclusters biosynthesis protein nifS) [K04487; EC 2.8.1.7]
  nifS (BRAD285_1812): cysteine desulfurase (Nitrogenase metalloclusters biosynthesis protein nifS) [K04487; EC 2.8.1.7]
  sseA (BRAD285_5716): 3-mercaptopyruvate sulfurtransferase [K01011; EC 2.8.1.1, 2.8.1.2]
  BRAD285_4560: putative thiosulfate sulfurtransferase (Rhodanese-like protein) [K01011; EC 2.8.1.1, 2.8.1.2]
  BRAD285_1806: Thiosulfate sulfurtransferase (Rhodanese) [K01011; EC 2.8.1.1, 2.8.1.2]
  BRAD285_1467: conserved protein of unknown function [K04085; EC 2.8.1.-]
  trmU (BRAD285_1034): tRNA (5-methylaminomethyl-2-thiouridylate)-methyltransferase [K00566; EC 2.8.1.13]
  moaE (BRAD285_6029): Molybdenum cofactor biosynthesis protein E [K03635; EC 2.8.1.12]
  moaA (BRAD285_2536): Molybdenum cofactor biosynthesis protein A [K03639; EC 4.1.99.22]
  moaD (BRAD285_6028): Molybdenum cofactor biosynthesis protein D (Molybdopterin converting factor, small subunit) [K03636]
  BRAD285_7602: putative Molybdopterin biosynthesis protein moeB [K21029; EC 2.7.7.80]
  moaC (BRAD285_3264): molybdenum cofactor biosynthesis protein C [K03637; EC 4.6.1.17]
  moaB (BRAD285_5281): Molybdenum cofactor biosynthesis protein B [K03638; EC 2.7.7.75]
  thiS (BRAD285_5679): thiamine biosynthesis protein ThiS [K03154]
